Xylene degradation in Geobacter metallireducens (strain GS-15 / ATCC 53774 / DSM 7210)
Subsystem of Path2Models BMID000000140926, a genome-scale metabolic model of Geobacter metallireducens (strain GS-15 / ATCC 53774 / DSM 7210). It holds 4 reactions and 4 genes.
The model assigns no subsystems; reactions are grouped by the KEGG pathway of their KEGG reaction, so a group may be only a fragment of its pathway. Arrows are two-way because the pipeline did not curate directions.

- 2-Hydroxy-5-methyl-cis,cis-muconate <=> 5-methyl-2-oxo-3-hexene-1,6-dioate in the intracellular. 2-Hydroxy-5-methyl-cis,cis-muconate 2-Oxo-5-methyl-cis-muconate isomerase (EC 5.3.2.-), encoded by Gmet_1510.
- H(+) + NADH(2-) + acetyl-CoA(4-) <=> CoA + acetaldehyde + NAD(+) in the intracellular. acetaldehyde:NAD+ oxidoreductase (CoA-acetylating) (EC 1.2.1.10), encoded by MetaCyc_GHNY_796_MONOMER or MetaCyc_GHNY_2169_MONOMER.
- 2-Hydroxy-cis-hex-2,4-dienoate + H2O <=> 4-hydroxy-2-oxohexanoate in the intracellular. R05297 (EC 4.2.1.132, 4.2.1.80), no gene assigned.
- pyruvate + propanal <=> 4-hydroxy-2-oxohexanoate in the intracellular. R05298 (EC 4.1.3.-, 4.1.3.39), encoded by MetaCyc_GHNY_1281_MONOMER.

Genes: Gmet_1510, MetaCyc_GHNY_796_MONOMER, MetaCyc_GHNY_2169_MONOMER, MetaCyc_GHNY_1281_MONOMER